Phenylalanine metabolism in Lactiplantibacillus plantarum
Subsystem of Lactobacillus plantarum strain Lp998 (Tjmoutinho/Lactobacillus), a genome-scale metabolic model of Lactiplantibacillus plantarum. It holds 3 reactions and 4 genes.
The model file names no subsystems; reactions are grouped by the subsystem or pathway that their identifiers have in BiGG, VMH, KEGG or MetaCyc, so a group may be only a fragment of its pathway.

1. 2-phenylacetamide amidohydrolase, EC 3.5.1.4
   H2O + H+ + 2-Phenylacetamide <-> NH3 + PACT  (cytosol)
   Genes: 1590_._484_._peg_._2067

2. acetaldehyde:NAD+ oxidoreductase (CoA-acetylating), EC 1.2.1.10
   NAD + CoA + Acetaldehyde <-> NADH + Acetyl-CoA + H+  (cytosol)
   Genes: 1590_._484_._peg_._1041 or 1590_._484_._peg_._884

3. L-Phenylalanine:2-oxoglutarate aminotransferase, EC 2.6.1.1, 2.6.1.5, 2.6.1.57
   2-Oxoglutarate + L-Phenylalanine <-> L-Glutamate + Phenylpyruvate  (cytosol)
   Genes: 1590_._484_._peg_._1374

Genes: 1590_._484_._peg_._2067, 1590_._484_._peg_._1041, 1590_._484_._peg_._884, 1590_._484_._peg_._1374